One subsystem of Lactobacillus rhamnosus strain Lrh23 (Tjmoutinho/Lactobacillus), a genome-scale metabolic model of Lacticaseibacillus rhamnosus: 3 reactions and 3 genes.
The model file names no subsystems; reactions are grouped by the subsystem or pathway that their identifiers have in BiGG, VMH, KEGG or MetaCyc, so a group may be only a fragment of its pathway.

- L-Glutamate ⇌ D-Glutamate in the cytosol. glutamate racemase (EC 5.1.1.3), encoded by 47715_._143_._peg_._1722 or 47715_._143_._peg_._851.
- ATP + D-Glutamate + UDP-N-acetylmuramoyl-L-alanine → ADP + Phosphate + H+ + UDP-N-acetylmuramoyl-L-alanyl-D-glutamate in the cytosol. UDP-N-acetylmuramoyl-L-alanine:D-glutamate ligase(ADP-forming) (EC 6.3.2.9), encoded by 47715_._143_._peg_._977.
- ATP + L-Alanine + UDP-MurNAc → ADP + Phosphate + H+ + UDP-N-acetylmuramoyl-L-alanine in the cytosol. UDP-N-acetylmuramate:L-alanine ligase (ADP-forming) (EC 6.3.2.8), no gene assigned.

Genes: 47715_._143_._peg_._977, 47715_._143_._peg_._1722, 47715_._143_._peg_._851

Subsystem: D-Glutamine and D-glutamate metabolism